Fatty acid biosynthesis in Campylobacter jejuni subsp jejuni RB922
Subsystem of AGORA2 Campylobacter jejuni subsp jejuni RB922, a genome-scale metabolic model of Campylobacter jejuni subsp jejuni RB922, version 2.01. It holds 3 reactions and 1 gene.

1. 3-Hydroxy-OPC4-CoA :NAD+ Oxidoreductase (HOPC4OR)
   3-Hydroxy-OPC4-CoA + NAD+ <=> 3-Oxo-OPC4-CoA + H+ + NADH  (cytosol)
   Genes: WP_002788892.1

2. 3-Hydroxy-OPC6-CoA:NAD+ Oxidoreductase (HOPC6OR)
   3-Hydroxy-OPC6-CoA + NAD+ <=> 3-Oxo-OPC6-CoA + H+ + NADH  (cytosol)
   Genes: WP_002788892.1

3. 3-Hydroxy-OPC8-CoA:NAD+ Oxidoreductase (HOPC8OR)
   3-Hydroxy-OPC8-CoA + NAD+ <=> 3-Oxo-OPC8-CoA + H+ + NADH  (cytosol)
   Genes: WP_002788892.1